Pathway: Vancomycin resistance - Chlamydia psittaci WC
KEGG pathway cpsw01502
Organism: Chlamydia psittaci WC (Prokaryotes > Bacteria > Chlamydiota > Chlamydia)
Derived from the reference map by orthology, which does not show that the pathway is active here.
Class: Human Diseases > Drug resistance: antimicrobial

## Genes
murC (B603_0921): UDP-N-acetylmuramate--alanine ligase [K01921; EC 6.3.2.4]
murF (B603_0927): UDP-N-acetylmuramoyl-tripeptide--D-alanyl-D-alanine ligase family protein [K01929; EC 6.3.2.10]
mraY (B603_0926): phospho-N-acetylmuramoyl-pentapeptide-transferase [K01000; EC 2.7.8.13]
B603_0922: glycosyltransferase family 28 C-terminal domain protein [K02563; EC 2.4.1.227]
